P3_G9 (Mvgnu/glyclact): Pyruvate metabolism
Organism: an organism or community that the file does not name
13 reactions and 12 genes.
The model file names no subsystems; reactions are grouped by the subsystem or pathway that their identifiers have in BiGG, VMH, KEGG or MetaCyc, so a group may be only a fragment of its pathway.

1. Acetate kinase (ACKr), EC 2.7.2.1, 2.7.2.15
   Acetate + ATP <-> Acetyl phosphate + ADP  (cytosol)
   Genes: FAFGDGMC_00654

2. 2-alpha-Hydroxyethylthiamine diphosphate lipoamide (ACLS_d)
   Hydroxy ethyl Thiamin diphosphate + Lipoamide <-> S-Acetyldihydrolipoamide + Thiamine diphosphate  (cytosol)
   Genes: FAFGDGMC_00221 and FAFGDGMC_00222

3. Acetyl-CoA synthetase (ACS), EC 6.2.1.1
   Acetate + ATP + Coenzyme A -> Acetyl-CoA + AMP + Diphosphate  (cytosol)
   Genes: FAFGDGMC_04106

4. Alcohol dehydrogenase (L-lactaldehyde) (ALCD22_L), EC 1.1.1.21, 1.1.1.6, 1.1.1.78
   L-Lactaldehyde + Nicotinamide adenine dinucleotide <-> H+ + Methylglyoxal + Nicotinamide adenine dinucleotide - reduced  (cytosol)
   Genes: FAFGDGMC_02215

5. GLYCS_I
   Reduced glutathione + Methylglyoxal -> (R)-S-Lactoylglutathione  (cytosol)
   Genes: FAFGDGMC_04939 or FAFGDGMC_05152

6. GLYCS_II
   H2O + (R)-S-Lactoylglutathione -> Reduced glutathione + H+ + L-Lactate  (cytosol)
   Genes: FAFGDGMC_03732

7. D-Lactaldehyde NAD+ oxidoreductase (glutathione-formylating) (LALDO)
   Reduced glutathione + D-Lactaldehyde + Nicotinamide adenine dinucleotide <-> H+ + (R)-S-Lactoylglutathione + Nicotinamide adenine dinucleotide - reduced  (cytosol)
   Genes: FAFGDGMC_02215

8. Lactate racemase (LacR), EC 5.1.2.1
   L-Lactate <-> D-Lactate  (cytosol)

9. PANO
   H2O + Methylglyoxal + Nicotinamide adenine dinucleotide -> 2 H+ + Nicotinamide adenine dinucleotide - reduced + Pyruvate  (cytosol)
   Genes: FAFGDGMC_03609

10. D3AIBT
   D-3-Amino-isobutanoate + Pyruvate <-> 2-Methyl-3-oxopropanoate + L-Alanine  (cytosol)

11. Sodium transport out via ABC system (NAabcO), EC 3.6.3.15, 3.6.3.7
   ATP [cytosol] + H2O [cytosol] + Sodium [cytosol] -> ADP [cytosol] + H+ [cytosol] + Sodium [extracellular space] + Phosphate [cytosol]
   Genes: FAFGDGMC_01846

12. Alcohol dehydrogenase  reverse rxn  acetaldehyde   ethanol (ALCD2ir), EC 1.1.1.1, 1.1.1.71
   Acetaldehyde + H+ + Nicotinamide adenine dinucleotide - reduced <-> Ethanol + Nicotinamide adenine dinucleotide  (cytosol)
   Genes: FAFGDGMC_01652 or FAFGDGMC_02215 or FAFGDGMC_04797

13. Alcohol dehydrogenase (ethanol) (ALCD2x), EC 1.1.1.1, 1.1.1.71
   Ethanol + Nicotinamide adenine dinucleotide <-> Acetaldehyde + H+ + Nicotinamide adenine dinucleotide - reduced  (cytosol)
   Genes: FAFGDGMC_02215